Microbial metabolism in diverse environments - Burkholderia sp. YI23 (part 2 of 3)
KEGG pathway byi01120
Organism: Burkholderia sp. YI23 (Prokaryotes > Bacteria > Betaproteobacteria > Burkholderia)
Projected from a reference pathway through KEGG orthologs, so not all of it need apply to this organism.

Further reactions
L-Aspartate <=> 4-Phospho-L-aspartate. ATP + L-Aspartate <=> ADP + 4-Phospho-L-aspartate (R00480, EC 2.7.2.4). Catalysed by aspartate kinase: BYI23_A017300.
4-Phospho-L-aspartate <=> L-Aspartate 4-semialdehyde. L-Aspartate 4-semialdehyde + Orthophosphate + NADP+ <=> 4-Phospho-L-aspartate + NADPH + H+ (R02291, EC 1.2.1.11). Catalysed by aspartate-semialdehyde dehydrogenase: BYI23_B011760.
2-Hydroxycyclohexane-1-carbonyl-CoA <=> 2-Oxocyclohexane-1-carbonyl-CoA. 2-Hydroxycyclohexane-1-carbonyl-CoA + NAD+ <=> 2-Oxocyclohexane-1-carbonyl-CoA + NADH + H+ (R05582, EC 1.1.1.-). Catalysed by 2-hydroxycyclohexanecarboxyl-CoA dehydrogenase: BYI23_D006200.
L-Ribulose 5-phosphate <=> D-Xylulose 5-phosphate (R05850, EC 5.1.3.4). Catalysed by L-ribulose-5-phosphate 4-epimerase: BYI23_D008270.
3-Oxopropanoate <=> Acetyl-CoA. 3-Oxopropanoate + CoA + NAD+ <=> Acetyl-CoA + CO2 + NADH + H+ (R00705, EC 1.2.1.18, 1.2.1.27). Catalysed by malonate-semialdehyde dehydrogenase (acetylating) / methylmalonate-semialdehyde dehydrogenase: BYI23_B007200, BYI23_D009850.
3-Oxopropanoate <=> Acetyl-CoA. 3-Oxopropanoate + CoA + NADP+ <=> Acetyl-CoA + CO2 + NADPH + H+ (R00706, EC 1.2.1.18). Catalysed by malonate-semialdehyde dehydrogenase (acetylating) / methylmalonate-semialdehyde dehydrogenase: BYI23_B007200, BYI23_D009850.
(S)-Malate <=> Pyruvate + CO2. (S)-Malate + NADP+ <=> Pyruvate + CO2 + NADPH + H+ (R00216, EC 1.1.1.40). Catalysed by malate dehydrogenase (oxaloacetate-decarboxylating)(NADP+): BYI23_A022170, BYI23_A024770, BYI23_C001750, BYI23_C006620.
Sulfate <=> Adenylyl sulfate. ATP + Sulfate <=> Diphosphate + Adenylyl sulfate (R00529, EC 2.7.7.4). Catalysed by sulfate adenylyltransferase subunit 1: BYI23_A005770; sulfate adenylyltransferase subunit 2: BYI23_A005760.
3'-Phosphoadenylyl sulfate <=> Sulfite. Thioredoxin + 3'-Phosphoadenylyl sulfate <=> Thioredoxin disulfide + Sulfite + Adenosine 3',5'-bisphosphate (R02021, EC 1.8.4.8). Catalysed by phosphoadenosine phosphosulfate reductase: BYI23_A005750.
Sulfite <=> Hydrogen sulfide. Hydrogen sulfide + 3 NADP+ + 3 H2O <=> Sulfite + 3 NADPH + 3 H+ (R00858, EC 1.8.1.2). Catalysed by sulfite reductase (NADPH) hemoprotein beta-component: BYI23_A005730, BYI23_B008740.
Toluene <=> Benzyl alcohol. Benzyl alcohol + 2 Oxidized ferredoxin + H2O <=> Toluene + Oxygen + 2 Reduced ferredoxin + 2 H+ (R02550, EC 1.14.15.26, 1.14.13.-). Catalysed by toluene monooxygenase electron transfer component: BYI23_D008210.
Benzaldehyde <=> Benzoate. Benzaldehyde + NAD+ + H2O <=> Benzoate + NADH + H+ (R01419, EC 1.2.1.28). Catalysed by benzaldehyde dehydrogenase (NAD): BYI23_D002220.
Nitrite <=> Ammonia. Ammonia + 3 NADP+ + 2 H2O <=> Nitrite + 3 NADPH + 3 H+ (R00789, EC 1.7.1.4). Catalysed by nitrite reductase [NAD(P)H] large subunit: BYI23_B007920.
Methanol <=> Formaldehyde. Methanol + 2 Ferricytochrome cL <=> Formaldehyde + 2 Ferrocytochrome cL + 2 H+ (R01146, EC 1.1.2.10). Catalysed by lanthanide-dependent methanol dehydrogenase: BYI23_B014510.
Thiosulfate <=> Sulfate. Thiosulfate + 5 H2O + 8 Ferricytochrome c <=> 2 Sulfate + 8 Ferrocytochrome c + 10 H+ (R10151). Catalysed by sulfur-oxidizing protein SoxY: BYI23_B014570.
Anthranilate <=> Catechol. Anthranilate + Oxygen + NADH + H+ <=> Catechol + Ammonia + CO2 + NAD+ (R00823, EC 1.14.12.1). Catalysed by anthranilate 1,2-dioxygenase large subunit: BYI23_D006360, BYI23_D010470; anthranilate 1,2-dioxygenase small subunit: BYI23_D006350, tphA (BYI23_D010460).
Anthranilate <=> Catechol. Anthranilate + Oxygen + NADPH + H+ <=> Catechol + Ammonia + CO2 + NADP+ (R00825, EC 1.14.12.1). Catalysed by anthranilate 1,2-dioxygenase large subunit: BYI23_D006360, BYI23_D010470; anthranilate 1,2-dioxygenase small subunit: BYI23_D006350, tphA.
Acetaldehyde <=> Acetate. Acetaldehyde + NAD+ + H2O <=> Acetate + NADH + H+ (R00710, EC 1.2.1.3). Catalysed by aldehyde dehydrogenase (NAD+): BYI23_A020160, badh (BYI23_B006120), BYI23_B010500, BYI23_C009260, BYI23_C009740, BYI23_C010710, BYI23_C012180, BYI23_C012780, BYI23_D005810, BYI23_E003810.
Acetate <=> Acetyl-CoA. ATP + Acetate + CoA <=> ADP + Acetyl-CoA + Orthophosphate (R00229, EC 6.2.1.13). Catalysed by acetate---CoA ligase (ADP-forming): BYI23_C004550.
Acetaldehyde <=> Acetate. Acetaldehyde + NADP+ + H2O <=> Acetate + NADPH + H+ (R00711, EC 1.2.1.-). Catalysed by aldehyde dehydrogenase: BYI23_D009060.
Glycolaldehyde <=> Glycolate. Glycolaldehyde + NAD+ + H2O <=> Glycolate + NADH + H+ (R01333, EC 1.2.1.21). Catalysed by lactaldehyde dehydrogenase / glycolaldehyde dehydrogenase: BYI23_C005900, BYI23_D011860.
Glycolate <=> Glyoxylate. Glycolate + NADP+ <=> Glyoxylate + NADPH + H+ (R00465, EC 1.1.1.79). Catalysed by glyoxylate/hydroxypyruvate/2-ketogluconate reductase: BYI23_A014830, BYI23_A019240; glyoxylate/hydroxypyruvate reductase: BYI23_A000770, BYI23_C009010.
Glycolate <=> Glyoxylate. Glycolate + Oxygen <=> Glyoxylate + Hydrogen peroxide (R00475, EC 1.1.3.15). Catalysed by glycolate dehydrogenase FAD-linked subunit: BYI23_A003720; glycolate dehydrogenase FAD-binding subunit: BYI23_A003710; glycolate dehydrogenase iron-sulfur subunit: BYI23_A003700.
Glycolate <=> Glyoxylate. Glycolate + Acceptor <=> Glyoxylate + Reduced acceptor (R00476, EC 1.1.99.14). Catalysed by glycolate dehydrogenase FAD-linked subunit: BYI23_A003720; glycolate dehydrogenase FAD-binding subunit: BYI23_A003710; glycolate dehydrogenase iron-sulfur subunit: BYI23_A003700.
Glycolate <=> Glyoxylate. Glycolate + NAD+ <=> Glyoxylate + NADH + H+ (R00717, EC 1.1.1.29). Catalysed by glycerate dehydrogenase: BYI23_C006700.
Succinate <=> Succinyl-CoA. Succinyl-CoA + Acetate <=> Acetyl-CoA + Succinate (R10343, EC 2.8.3.18). Catalysed by succinyl-CoA:acetate CoA-transferase: BYI23_B008460.
Fumarate + Acetoacetate <=> 4-Fumarylacetoacetate. Acetoacetate + Fumarate <=> 4-Fumarylacetoacetate + H2O (R01364, EC 3.7.1.2). Catalysed by fumarylacetoacetase: BYI23_A005150, BYI23_C004010, BYI23_C013320; fumarylacetoacetate (FAA) hydrolase: BYI23_A001410.
(S)-Malate <=> Glyoxylate. (S)-Malate + CoA <=> Acetyl-CoA + H2O + Glyoxylate (R00472, EC 2.3.3.9). Catalysed by malate synthase: BYI23_A010240, BYI23_D009230.
Pyruvate <=> Phosphoenolpyruvate. ATP + Pyruvate <=> ADP + Phosphoenolpyruvate (R00200, EC 2.7.1.40). Catalysed by pyruvate kinase: BYI23_A004690, BYI23_D015370.
Phosphoenolpyruvate <=> 3-Phosphonopyruvate (R00661, EC 5.4.2.9). Catalysed by phosphoenolpyruvate phosphomutase: BYI23_A006810.
3-Phosphonopyruvate <=> Phosphonoacetaldehyde. 3-Phosphonopyruvate <=> Phosphonoacetaldehyde + CO2 (R04053, EC 4.1.1.82). Catalysed by phosphonopyruvate decarboxylase: BYI23_A006820.
Phosphonoacetate <=> Acetate. Phosphonoacetate + H2O <=> Acetate + Orthophosphate (R00318, EC 3.11.1.2). Catalysed by phosphonoacetate hydrolase: BYI23_D005240.
Pyruvate <=> Acetyl-CoA. Pyruvate + CoA + NAD+ <=> Acetyl-CoA + CO2 + NADH + H+ (R00209, EC 1.2.1.104). Catalysed by pyruvate dehydrogenase E1 component: BYI23_A009040, BYI23_B003530; dihydrolipoyl dehydrogenase: BYI23_A009060, BYI23_A016170, BYI23_B007170, BYI23_B014740, BYI23_D010890; pyruvate dehydrogenase E2 component (dihydrolipoyllysine-residue acetyltransferase): BYI23_A009050, BYI23_D011430.
Succinate semialdehyde <=> Succinate. Succinate semialdehyde + NAD+ + H2O <=> Succinate + NADH + H+ (R00713, EC 1.2.1.16). Catalysed by succinate-semialdehyde dehydrogenase / glutarate-semialdehyde dehydrogenase: BYI23_B009540, BYI23_B009990, BYI23_C003110, BYI23_C008060, BYI23_C009050, BYI23_D002920, BYI23_D012790.
Succinate semialdehyde <=> Succinate. Succinate semialdehyde + NADP+ + H2O <=> Succinate + NADPH + H+ (R00714, EC 1.2.1.16, 1.2.1.79). Catalysed by succinate-semialdehyde dehydrogenase / glutarate-semialdehyde dehydrogenase: BYI23_B009540, BYI23_B009990, BYI23_C003110, BYI23_C008060, BYI23_C009050, BYI23_D002920, BYI23_D012790.
(S)-3-Hydroxybutanoyl-CoA <=> Acetoacetyl-CoA. (S)-3-Hydroxybutanoyl-CoA + NADP+ <=> Acetoacetyl-CoA + NADPH + H+ (R01976, EC 1.1.1.157). Catalysed by 3-hydroxybutyryl-CoA dehydrogenase: BYI23_A014490, BYI23_A016790, BYI23_B010090.
4-Methylcatechol <=> 3-Methyl-cis,cis-hexadienedioate. 4-Methylcatechol + Oxygen <=> 3-Methyl-cis,cis-hexadienedioate (R05299, EC 1.13.11.1). Catalysed by catechol 1,2-dioxygenase: BYI23_A013710, BYI23_C000510, BYI23_D002140.
3-Methyl-cis,cis-hexadienedioate <=> 3-Methylmuconolactone (R09229, EC 5.5.1.1). Catalysed by muconate cycloisomerase: BYI23_A013730, BYI23_D002120.
Oxaloacetate <=> Phosphoenolpyruvate. GTP + Oxaloacetate <=> GDP + Phosphoenolpyruvate + CO2 (R00431, EC 4.1.1.32). Catalysed by phosphoenolpyruvate carboxykinase (GTP): BYI23_A000150.
Oxaloacetate <=> Phosphoenolpyruvate. ITP + Oxaloacetate <=> IDP + Phosphoenolpyruvate + CO2 (R00726, EC 4.1.1.32). Catalysed by phosphoenolpyruvate carboxykinase (GTP): BYI23_A000150.
Adipyl-CoA <=> 5-Carboxy-2-pentenoyl-CoA. Adipyl-CoA + FAD <=> 5-Carboxy-2-pentenoyl-CoA + FADH2 (R06943, EC 1.3.99.-). Catalysed by acyl-CoA dehydrogenase: BYI23_C004540, BYI23_D005730.
L-Glutamate <=> L-Glutamine. 2 L-Glutamate + NADP+ <=> L-Glutamine + 2-Oxoglutarate + NADPH + H+ (R00114, EC 1.4.1.13). Catalysed by glutamate synthase (NADPH) large chain: BYI23_A023920; glutamate synthase (NADPH) small chain: BYI23_A023910.
L-Glutamate <=> 2-Oxoglutarate. L-Glutamate + NAD+ + H2O <=> 2-Oxoglutarate + Ammonia + NADH + H+ (R00243, EC 1.4.1.2, 1.4.1.3). Catalysed by glutamate dehydrogenase (NAD(P)+): BYI23_A003180; glutamate dehydrogenase: BYI23_B008520.
2-Oxoglutarate <=> Succinyl-CoA. 2-Oxoglutarate + CoA + NAD+ <=> Succinyl-CoA + CO2 + NADH + H+ (R08549, EC 1.2.1.105). Catalysed by 2-oxoglutarate dehydrogenase E1 component: BYI23_A016190, BYI23_B002030; dihydrolipoyl dehydrogenase: BYI23_A009060, BYI23_A016170, BYI23_B007170, BYI23_B014740, BYI23_D010890; 2-oxoglutarate dehydrogenase E2 component (dihydrolipoamide succinyltransferase): BYI23_A016180.
L-Glutamate <=> 4-Aminobutanoate. L-Glutamate <=> 4-Aminobutanoate + CO2 (R00261, EC 4.1.1.15). Catalysed by glutamate decarboxylase: BYI23_B001890.
4-Aminobutanoate <=> Succinate semialdehyde. 4-Aminobutanoate + 2-Oxoglutarate <=> Succinate semialdehyde + L-Glutamate (R01648, EC 2.6.1.19). Catalysed by 4-aminobutyrate aminotransferase: BYI23_B009980.
4-Aminobutanoate <=> Succinate semialdehyde. 4-Aminobutanoate + Pyruvate <=> Succinate semialdehyde + L-Alanine (R10178, EC 2.6.1.96). Catalysed by 4-aminobutyrate---pyruvate transaminase: BYI23_C002220.
L-Glutamate <=> L-Glutamyl-tRNA(Glu). tRNA(Glu) + L-Glutamate + ATP <=> L-Glutamyl-tRNA(Glu) + Diphosphate + AMP (R05578, EC 6.1.1.17). Catalysed by glutamyl-tRNA synthetase: BYI23_A016450.
L-Glutamyl-tRNA(Glu) <=> (S)-4-Amino-5-oxopentanoate. L-Glutamyl-tRNA(Glu) + NADPH + H+ <=> (S)-4-Amino-5-oxopentanoate + tRNA(Glu) + NADP+ (R04109, EC 1.2.1.70). Catalysed by glutamyl-tRNA reductase: BYI23_A023310.
(S)-4-Amino-5-oxopentanoate <=> 5-Aminolevulinate. 5-Aminolevulinate <=> (S)-4-Amino-5-oxopentanoate (R02272, EC 5.4.3.8). Catalysed by glutamate-1-semialdehyde 2,1-aminomutase: BYI23_A007140, BYI23_C003950.
5-Aminolevulinate <=> Porphobilinogen. 2 5-Aminolevulinate <=> Porphobilinogen + 2 H2O (R00036, EC 4.2.1.24). Catalysed by porphobilinogen synthase: BYI23_A024170.
Porphobilinogen <=> Hydroxymethylbilane. 4 Porphobilinogen + H2O <=> Hydroxymethylbilane + 4 Ammonia (R00084, EC 2.5.1.61). Catalysed by hydroxymethylbilane synthase: BYI23_A006290.
Hydroxymethylbilane <=> Uroporphyrinogen III. Hydroxymethylbilane <=> Uroporphyrinogen III + H2O (R03165, EC 4.2.1.75). Catalysed by uroporphyrinogen III methyltransferase / synthase: BYI23_A006300.
Uroporphyrinogen III <=> Precorrin 2. 2 S-Adenosyl-L-methionine + Uroporphyrinogen III <=> 2 S-Adenosyl-L-homocysteine + Precorrin 2 (R03194, EC 2.1.1.107). Catalysed by uroporphyrin-III C-methyltransferase: BYI23_A005780, BYI23_B007960; uroporphyrinogen III methyltransferase / synthase: BYI23_A006300.
Isocitrate <=> Glyoxylate. Isocitrate <=> Succinate + Glyoxylate (R00479, EC 4.1.3.1). Catalysed by isocitrate/methylisocitrate lyase: BYI23_A010280.
3-Phospho-D-glycerate <=> 3-Phosphonooxypyruvate. 3-Phospho-D-glycerate + NAD+ <=> 3-Phosphonooxypyruvate + NADH + H+ (R01513, EC 1.1.1.95). Catalysed by D-3-phosphoglycerate dehydrogenase / 2-oxoglutarate reductase: BYI23_A000140, BYI23_C002270, BYI23_D000950, BYI23_D003040.
Glycerone phosphate <=> Methylglyoxal. Glycerone phosphate <=> Methylglyoxal + Orthophosphate (R01016, EC 4.2.3.3). Catalysed by methylglyoxal synthase: BYI23_A008400.
D-Fructose 6-phosphate <=> D-Erythrose 4-phosphate. D-Fructose 6-phosphate + Orthophosphate <=> Acetyl phosphate + D-Erythrose 4-phosphate + H2O (R00761, EC 4.1.2.22). Catalysed by xylulose-5-phosphate/fructose-6-phosphate phosphoketolase: BYI23_B002360, BYI23_B006860.
D-Ribose 5-phosphate <=> 5-Phospho-alpha-D-ribose 1-diphosphate. ATP + D-Ribose 5-phosphate <=> AMP + 5-Phospho-alpha-D-ribose 1-diphosphate (R01049, EC 2.7.6.1). Catalysed by ribose-phosphate pyrophosphokinase: BYI23_A002480.
N6-Hydroxy-L-lysine <=> N6-Acetyl-N6-hydroxy-L-lysine. Acetyl-CoA + N6-Hydroxy-L-lysine <=> CoA + N6-Acetyl-N6-hydroxy-L-lysine (R03168, EC 2.3.1.102). Catalysed by acetyl CoA:N6-hydroxylysine acetyl transferase: BYI23_D009280.
D-Lysine <=> 6-Amino-2-oxohexanoate. D-Lysine + 2-Oxo acid <=> 6-Amino-2-oxohexanoate + D-Amino acid (R02851, EC 2.6.1.21). Catalysed by D-alanine transaminase: BYI23_A001610.
Delta1-Piperideine-2-carboxylate <=> L-Pipecolate. L-Pipecolate + NAD+ <=> Delta1-Piperideine-2-carboxylate + NADH + H+ (R02201, EC 1.5.1.1). Catalysed by 1-piperideine-2-carboxylate/1-pyrroline-2-carboxylate reductase [NAD(P)H]: BYI23_B003960, BYI23_C005280.
L-Serine <=> O-Acetyl-L-serine. L-Serine + Acetyl-CoA <=> O-Acetyl-L-serine + CoA (R00586, EC 2.3.1.30). Catalysed by serine O-acetyltransferase: BYI23_A017390, BYI23_B002710.
L-Serine <=> 5,10-Methylenetetrahydromethanopterin. L-Serine + 5,6,7,8-Tetrahydromethanopterin <=> 5,10-Methylenetetrahydromethanopterin + Glycine + H2O (R09099, EC 2.1.2.1). Catalysed by glycine hydroxymethyltransferase: BYI23_A021710, BYI23_C011530, BYI23_D006640.
5,10-Methylenetetrahydromethanopterin <=> 5,10-Methenyltetrahydromethanopterin. 5,10-Methylenetetrahydromethanopterin + NADP+ <=> 5,10-Methenyltetrahydromethanopterin + NADPH (R08059, EC 1.5.1.-). Catalysed by methylene-tetrahydromethanopterin dehydrogenase: BYI23_B014480.
2-Phospho-D-glycerate <=> 3-Phospho-D-glycerate (R01518, EC 5.4.2.11). Catalysed by 2,3-bisphosphoglycerate-dependent phosphoglycerate mutase: BYI23_A002040; 2,3-bisphosphoglycerate-dependent phosphoglycerate mutase: BYI23_A003330.
alpha-D-Glucose 6-phosphate <=> beta-D-Fructose 6-phosphate (R02740, EC 5.3.1.9). Catalysed by glucose-6-phosphate isomerase: BYI23_A012220.
Toluate <=> cis-1,2-Dihydroxy-4-methylcyclohexa-3,5-diene-1-carboxylate. Toluate + Oxygen + NADPH + H+ <=> cis-1,2-Dihydroxy-4-methylcyclohexa-3,5-diene-1-carboxylate + NADP+ (R05291, EC 1.14.12.-). Catalysed by benzoate/toluate 1,2-dioxygenase subunit alpha: BYI23_D002150; benzoate/toluate 1,2-dioxygenase subunit beta: BYI23_D002160; benzoate/toluate 1,2-dioxygenase reductase component: BYI23_D002170.
cis-1,2-Dihydroxy-4-methylcyclohexa-3,5-diene-1-carboxylate <=> 4-Methylcatechol. cis-1,2-Dihydroxy-4-methylcyclohexa-3,5-diene-1-carboxylate + NADP+ <=> 4-Methylcatechol + CO2 + NADPH + H+ (R05293, EC 1.3.1.67). Catalysed by dihydroxycyclohexadiene carboxylate dehydrogenase: BYI23_D002180.
Homogentisate <=> 4-Maleylacetoacetate. Homogentisate + Oxygen <=> 4-Maleylacetoacetate (R02519, EC 1.13.11.5). Catalysed by homogentisate 1,2-dioxygenase: BYI23_A005140.
4-Maleylacetoacetate <=> 4-Fumarylacetoacetate (R03181, EC 5.2.1.2). Catalysed by maleylacetoacetate isomerase: BYI23_A002390.
Benzene-1,2,4-triol <=> 2-Maleylacetate. Benzene-1,2,4-triol + Oxygen <=> 2-Maleylacetate (R03891, EC 1.13.11.37). Catalysed by hydroxyquinol 1,2-dioxygenase: BYI23_C005020, BYI23_C010690, BYI23_E003790.
Benzene-1,2,4-triol <=> 3-Hydroxy-cis,cis-muconate. Benzene-1,2,4-triol + Oxygen <=> 3-Hydroxy-cis,cis-muconate (R04061, EC 1.13.11.37). Catalysed by hydroxyquinol 1,2-dioxygenase: BYI23_C005020, BYI23_C010690, BYI23_E003790.
2,5-Dihydroxybenzoate <=> Maleylpyruvate. 2,5-Dihydroxybenzoate + Oxygen <=> Maleylpyruvate (R02656, EC 1.13.11.4). Catalysed by gentisate 1,2-dioxygenase: BYI23_C002820, BYI23_D012530.
3-Fumarylpyruvate <=> Fumarate + Pyruvate. 3-Fumarylpyruvate + H2O <=> Fumarate + Pyruvate (R01085, EC 3.7.1.20, 3.7.1.5). Catalysed by acylpyruvate hydrolase: mhpD (BYI23_F000540); fumarylpyruvate hydrolase: BYI23_A002380.
4-Hydroxybenzoate <=> Phenol. 4-Hydroxybenzoate <=> Phenol + CO2 (R01238, EC 4.1.1.61). Catalysed by flavin prenyltransferase: BYI23_A023350, BYI23_C003120, BYI23_C013350, BYI23_D005130.
Phenol <=> Catechol. Phenol + Oxygen + NADPH + H+ <=> Catechol + NADP+ + H2O (R00815, EC 1.14.13.7). Catalysed by phenol 2-monooxygenase (NADPH): BYI23_B006180.
3,4-Dihydroxybenzoate <=> 3-Carboxy-cis,cis-muconate. 3,4-Dihydroxybenzoate + Oxygen <=> 3-Carboxy-cis,cis-muconate (R01631, EC 1.13.11.3). Catalysed by protocatechuate 3,4-dioxygenase, alpha subunit: BYI23_B009410; protocatechuate 3,4-dioxygenase, beta subunit: BYI23_B009400.
Formate <=> CO2. Formate + NAD+ <=> H+ + CO2 + NADH (R00519, EC 1.17.1.9). Catalysed by formate dehydrogenase major subunit: BYI23_A020010, BYI23_B000300, BYI23_B000310; formate dehydrogenase iron-sulfur subunit: BYI23_A020000, BYI23_B000320; formate dehydrogenase subunit delta: BYI23_A020020; formate dehydrogenase subunit gamma: BYI23_A019990, BYI23_B000330.
p-Benzoquinone <=> Hydroquinone. p-Benzoquinone + NADPH + H+ <=> Hydroquinone + NADP+ (R05244, EC 1.6.5.6). Catalysed by p-benzoquinone reductase (NADPH): BYI23_E003880.
p-Benzoquinone <=> 4-Nitrophenol. p-Benzoquinone + Nitrite + NADP+ + H2O <=> 4-Nitrophenol + Oxygen + NADPH + H+ (R05258, EC 1.14.13.167). Catalysed by 4-nitrocatechol/4-nitrophenol 4-monooxygenase: BYI23_E003870, BYI23_E003890.
4-Hydroxybenzoate <=> 3,4-Dihydroxybenzoate. 4-Hydroxybenzoate + Oxygen + NADPH + H+ <=> 3,4-Dihydroxybenzoate + NADP+ + H2O (R01298, EC 1.14.13.2). Catalysed by p-hydroxybenzoate 3-monooxygenase: BYI23_B006470.
4-Hydroxybenzoate <=> 4-Hydroxybenzoyl-CoA. 4-Hydroxybenzoyl-CoA + H2O <=> 4-Hydroxybenzoate + CoA (R01301, EC 3.1.2.23). Catalysed by 4-hydroxybenzoyl-CoA thioesterase: BYI23_A013610, BYI23_D000280, BYI23_D002080.
2,3-Dihydroxybenzoate <=> Catechol. 2,3-Dihydroxybenzoate <=> Catechol + CO2 (R00821, EC 4.1.1.46). Catalysed by 2,3-dihydroxybenzoate decarboxylase: BYI23_D006310.
3-Hydroxybenzoate <=> 2,5-Dihydroxybenzoate. 3-Hydroxybenzoate + Oxygen + NADH + H+ <=> 2,5-Dihydroxybenzoate + NAD+ + H2O (R02589, EC 1.14.13.24). Catalysed by 3-hydroxybenzoate 6-monooxygenase: BYI23_C002800.
Benzoate <=> (1R,6S)-1,6-Dihydroxycyclohexa-2,4-diene-1-carboxylate. Benzoate + NADPH + H+ + Oxygen <=> (1R,6S)-1,6-Dihydroxycyclohexa-2,4-diene-1-carboxylate + NADP+ (R05622, EC 1.14.12.10). Catalysed by benzoate/toluate 1,2-dioxygenase subunit alpha: BYI23_D002150; benzoate/toluate 1,2-dioxygenase subunit beta: BYI23_D002160; benzoate/toluate 1,2-dioxygenase reductase component: BYI23_D002170.
Formylmethanofuran <=> Formate. Formylmethanofuran + H2O <=> Formate + Methanofuran (R08060, EC 1.2.7.12). Catalysed by formylmethanofuran dehydrogenase subunit A: BYI23_B014220; formylmethanofuran dehydrogenase subunit B: BYI23_B014230; formylmethanofuran dehydrogenase subunit C: BYI23_B014200.
Methylamine <=> Formaldehyde. Methylamine + H2O + 2 Amicyanin <=> Formaldehyde + Ammonia + 2 Reduced amicyanin + 2 H+ (R00606, EC 1.4.9.1). Catalysed by methylamine dehydrogenase light chain: BYI23_B006040; methylamine dehydrogenase heavy chain: BYI23_B006010.
Formaldehyde <=> Formate. Formaldehyde + NAD+ + H2O <=> Formate + NADH + H+ (R00604, EC 1.2.1.46). Catalysed by glutathione-independent formaldehyde dehydrogenase: BYI23_B012620, BYI23_B014630.
S-(Hydroxymethyl)glutathione <=> S-Formylglutathione. S-(Hydroxymethyl)glutathione + NAD+ <=> S-Formylglutathione + NADH + H+ (R06983, EC 1.1.1.284). Catalysed by S-(hydroxymethyl)glutathione dehydrogenase / alcohol dehydrogenase: BYI23_A004960, BYI23_C000340, BYI23_C000650.
S-Formylglutathione <=> Formate. S-Formylglutathione + H2O <=> Formate + Glutathione (R00527, EC 3.1.2.12). Catalysed by S-formylglutathione hydrolase: BYI23_A004970.
Formaldehyde <=> 5,10-Methylenetetrahydromethanopterin. 5,6,7,8-Tetrahydromethanopterin + Formaldehyde <=> 5,10-Methylenetetrahydromethanopterin + H2O (R08058, EC 4.2.1.147). Catalysed by 5,6,7,8-tetrahydromethanopterin hydro-lyase: BYI23_B014430, BYI23_D012810, BYI23_D013000.
Toluene <=> o-Cresol. Toluene + Oxygen + NADH + H+ <=> o-Cresol + NAD+ + H2O (R03560, EC 1.14.13.243). Catalysed by phenol/toluene 2-monooxygenase (NADH) P3/A3: BYI23_C000540; phenol/toluene 2-monooxygenase (NADH) P1/A1: BYI23_C000560; phenol/toluene 2-monooxygenase (NADH) P2/A2: mmoB_dmpM; phenol/toluene 2-monooxygenase (NADH) P4/A4: BYI23_C000530; phenol/toluene 2-monooxygenase (NADH) P5/A5: BYI23_C000520; phenol/toluene 2-monooxygenase (NADH) P0/A0: BYI23_C000570.
o-Cresol <=> 2,3-Dihydroxytoluene. o-Cresol + Oxygen + NADH + H+ <=> 2,3-Dihydroxytoluene + NAD+ + H2O (R03608, EC 1.14.13.243). Catalysed by phenol/toluene 2-monooxygenase (NADH) P3/A3: BYI23_C000540; phenol/toluene 2-monooxygenase (NADH) P1/A1: BYI23_C000560; phenol/toluene 2-monooxygenase (NADH) P2/A2: mmoB_dmpM; phenol/toluene 2-monooxygenase (NADH) P4/A4: BYI23_C000530; phenol/toluene 2-monooxygenase (NADH) P5/A5: BYI23_C000520; phenol/toluene 2-monooxygenase (NADH) P0/A0: BYI23_C000570.
Toluene <=> 3-Cresol. Toluene + Oxygen + NADPH + H+ <=> 3-Cresol + NADP+ + H2O (R03562, EC 1.14.13.-). Catalysed by toluene monooxygenase electron transfer component: BYI23_D008210.
3-Cresol <=> 2,3-Dihydroxytoluene. 3-Cresol + Oxygen + NADPH + H+ <=> 2,3-Dihydroxytoluene + NADP+ + H2O (R03566, EC 1.14.13.7). Catalysed by phenol 2-monooxygenase (NADPH): BYI23_B006180.
3-Hydroxybenzaldehyde <=> 3-Hydroxybenzoate. 3-Hydroxybenzaldehyde + NAD+ + H2O <=> 3-Hydroxybenzoate + NADH + H+ (R07667, EC 1.2.1.28). Catalysed by benzaldehyde dehydrogenase (NAD): BYI23_D002220.
Toluene <=> 4-Cresol. Toluene + NADH + H+ + Oxygen <=> 4-Cresol + NAD+ + H2O (R05666, EC 1.14.13.236). Catalysed by toluene monooxygenase electron transfer component: BYI23_D008210.
4-Cresol <=> 4-Hydroxybenzaldehyde. 4-Cresol + 4 Oxidized azurin + H2O <=> 4-Hydroxybenzaldehyde + 4 Reduced azurin + 4 H+ (R02675, EC 1.17.9.1). Catalysed by 4-cresol dehydrogenase (hydroxylating) flavoprotein subunit: pchF (BYI23_B003260).
4-Hydroxybenzaldehyde <=> 4-Hydroxybenzoate. 4-Hydroxybenzaldehyde + NAD+ + H2O <=> 4-Hydroxybenzoate + NADH + H+ (R01293, EC 1.2.1.28). Catalysed by benzaldehyde dehydrogenase (NAD): BYI23_D002220.
D-Gluconic acid <=> 6-Phospho-D-gluconate. ATP + D-Gluconic acid <=> ADP + 6-Phospho-D-gluconate (R01737, EC 2.7.1.12). Catalysed by gluconokinase: BYI23_A021920.
D-Gluconic acid <=> 2-Keto-D-gluconic acid. D-Gluconic acid + NADP+ <=> 2-Keto-D-gluconic acid + NADPH + H+ (R01739, EC 1.1.1.215). Catalysed by glyoxylate/hydroxypyruvate/2-ketogluconate reductase: BYI23_A014830, BYI23_A019240.
L-Aspartate 4-semialdehyde <=> (2S,4S)-4-Hydroxy-2,3,4,5-tetrahydrodipicolinate. L-Aspartate 4-semialdehyde + Pyruvate <=> (2S,4S)-4-Hydroxy-2,3,4,5-tetrahydrodipicolinate + H2O (R10147, EC 4.3.3.7). Catalysed by 4-hydroxy-tetrahydrodipicolinate synthase: BYI23_A017500, BYI23_B002510, BYI23_B014660, BYI23_C002560, BYI23_C003870, BYI23_C005520, BYI23_D006630, BYI23_D012920.
5-Hydroxyectoine <=> (2S,3S)-2-Acetamido-3-hydroxy-4-aminobutyrate. 5-Hydroxyectoine + H2O <=> (2S,3S)-2-Acetamido-3-hydroxy-4-aminobutyrate (R13638, EC 3.5.4.44). Catalysed by ectoine hydrolase: BYI23_B003710.
(2S,3S)-2-Acetamido-3-hydroxy-4-aminobutyrate <=> 4-Amino-L-allothreonine. (2S,3S)-2-Acetamido-3-hydroxy-4-aminobutyrate + H2O <=> 4-Amino-L-allothreonine + Acetate (R13639, EC 3.5.1.125). Catalysed by N2-acetyl-L-2,4-diaminobutanoate deacetylase: eute.
3-Hydroxypimeloyl-CoA <=> 3-Oxopimeloyl-CoA. 3-Hydroxypimeloyl-CoA + NAD+ <=> 3-Oxopimeloyl-CoA + NADH + H+ (R05305, EC 1.1.1.35). Catalysed by 3-hydroxyacyl-CoA dehydrogenase: BYI23_A003080, BYI23_A012360, BYI23_C009490.
3-Oxopimeloyl-CoA <=> Glutaryl-CoA. 3-Oxopimeloyl-CoA + CoA <=> Glutaryl-CoA + Acetyl-CoA (R05586, EC 2.3.1.16). Catalysed by acetyl-CoA acyltransferase: BYI23_A003090.
Xanthine <=> Urate. Xanthine + NAD+ + H2O <=> Urate + NADH + H+ (R02103, EC 1.17.1.4). Catalysed by xanthine dehydrogenase YagR molybdenum-binding subunit: BYI23_B009870, BYI23_D009200; xanthine dehydrogenase YagS FAD-binding subunit: BYI23_B009860, BYI23_D009190; xanthine dehydrogenase small subunit: BYI23_A006900, BYI23_A021150; xanthine dehydrogenase large subunit: BYI23_A006890, BYI23_A021140; xanthine dehydrogenase YagT iron-sulfur-binding subunit: BYI23_B009850, BYI23_D009180.
5-Hydroxyisourate <=> 5-Hydroxy-2-oxo-4-ureido-2,5-dihydro-1H-imidazole-5-carboxylate. 5-Hydroxyisourate + H2O <=> 5-Hydroxy-2-oxo-4-ureido-2,5-dihydro-1H-imidazole-5-carboxylate (R06601, EC 3.5.2.17). Catalysed by 5-hydroxyisourate hydrolase: BYI23_A011060, BYI23_B005810, BYI23_B005820.
(S)-Allantoin <=> Allantoate. (S)-Allantoin + H2O <=> Allantoate (R02425, EC 3.5.2.5). Catalysed by allantoinase: BYI23_A011000.
Allantoate <=> (S)-Ureidoglycolate + Urea. Allantoate + H2O <=> (S)-Ureidoglycolate + Urea (R02422, EC 3.5.3.4). Catalysed by allantoicase: BYI23_A011020, BYI23_A022080.
Urea <=> HCO3- + Ammonia. Urea + 2 H2O <=> HCO3- + 2 Ammonia (R13420, EC 3.5.1.5). Catalysed by urease subunit alpha: BYI23_A020270; urease subunit beta: BYI23_A020260; urease subunit gamma: BYI23_A020250.
Ammonia <=> L-Glutamine. ATP + L-Glutamate + Ammonia <=> ADP + Orthophosphate + L-Glutamine (R00253, EC 6.3.1.2). Catalysed by glutamine synthetase: BYI23_A008850, BYI23_B002810, BYI23_D003180.
(S)-Allantoin <=> (R)(-)-Allantoin (R03925, EC 5.1.99.3). Catalysed by allantoin racemase: BYI23_A010990.
Acrylic acid <=> Acrylamide. Acrylic acid + Ammonia <=> Acrylamide + H2O (R05551, EC 3.5.1.4). Catalysed by amidase: BYI23_A013850, BYI23_B005900, BYI23_C000410, BYI23_C001580, BYI23_C008760, BYI23_D000510, BYI23_D005290, BYI23_D005330, BYI23_D008000.
Acrylamide <=> Acrylonitrile. Acrylamide <=> Acrylonitrile + H2O (R05379, EC 4.2.1.84). Catalysed by nitrile hydratase subunit alpha: BYI23_B008610; nitrile hydratase subunit beta: BYI23_B008600.
Sulfate <=> Adenylyl sulfate. ADP + Sulfate <=> Orthophosphate + Adenylyl sulfate (R00530, EC 2.7.7.5). Catalysed by sulfate adenylyltransferase (ADP) / ATP adenylyltransferase: ap4A (BYI23_B003390).
Sulfite <=> Sulfate. Sulfite + Quinone + H2O <=> Sulfate + Hydroquinone (R11487, EC 1.8.5.6). Catalysed by sulfite dehydrogenase (quinone) subunit SoeA: BYI23_A014890; sulfite dehydrogenase (quinone) subunit SoeB: BYI23_A014900; sulfite dehydrogenase (quinone) subunit SoeC: dmsC (BYI23_A014910).
O-Succinyl-L-homoserine + Hydrogen sulfide <=> L-Homocysteine + Succinate (R01288, EC 2.5.1.-). Catalysed by O-succinylhomoserine sulfhydrylase: BYI23_B011640.
3-Oxoadipate <=> 2-Maleylacetate. 3-Oxoadipate + NAD+ <=> 2-Maleylacetate + NADH + H+ (R02988, EC 1.3.1.32). Catalysed by maleylacetate reductase: BYI23_C005030, BYI23_C010700, BYI23_D005690, BYI23_D015890, BYI23_E003800.
3-Oxoadipate <=> 2-Maleylacetate. 3-Oxoadipate + NADP+ <=> 2-Maleylacetate + NADPH + H+ (R02989, EC 1.3.1.32). Catalysed by maleylacetate reductase: BYI23_C005030, BYI23_C010700, BYI23_D005690, BYI23_D015890, BYI23_E003800.
3-Oxoadipate <=> 3-Oxoadipyl-CoA. Succinyl-CoA + 3-Oxoadipate <=> Succinate + 3-Oxoadipyl-CoA (R02990, EC 2.8.3.6). Catalysed by 3-oxoadipate CoA-transferase, alpha subunit: BYI23_A010130; 3-oxoadipate CoA-transferase, beta subunit: BYI23_A010140.
Methanethiol <=> Hydrogen sulfide. Methanethiol + Oxygen + H2O <=> Hydrogen sulfide + Formaldehyde + Hydrogen peroxide (R01851, EC 1.8.3.4). Catalysed by methanethiol oxidase: BYI23_A014430.
Anthranilate <=> Anthraniloyl-CoA. ATP + Anthranilate + CoA <=> AMP + Diphosphate + Anthraniloyl-CoA (R00982, EC 6.2.1.32). Catalysed by 2-aminobenzoate-CoA ligase: BYI23_D000260.
Anthraniloyl-CoA <=> 2-Amino-5-oxocyclohex-1-enecarbonyl-CoA. Anthraniloyl-CoA + Oxygen + 2 NADH + 2 H+ <=> 2-Amino-5-oxocyclohex-1-enecarbonyl-CoA + H2O + 2 NAD+ (R03998, EC 1.14.13.40). Catalysed by anthraniloyl-CoA monooxygenase: BYI23_D000330.
Anthraniloyl-CoA <=> 2-Amino-5-oxocyclohex-1-enecarbonyl-CoA. Anthraniloyl-CoA + Oxygen + 2 NADPH + 2 H+ <=> 2-Amino-5-oxocyclohex-1-enecarbonyl-CoA + H2O + 2 NADP+ (R03999, EC 1.14.13.40). Catalysed by anthraniloyl-CoA monooxygenase: BYI23_D000330.
Thiosulfate <=> Sulfite. Thiosulfate + Cyanide ion <=> Sulfite + Thiocyanate (R01931, EC 2.8.1.1). Catalysed by thiosulfate/3-mercaptopyruvate sulfurtransferase: BYI23_B011190.
Parapyruvate <=> Pyruvate. Parapyruvate <=> 2 Pyruvate (R00008, EC 4.1.3.17). Catalysed by 4-hydroxy-4-methyl-2-oxoglutarate aldolase: BYI23_D009680.
D-Glucose 1-phosphate <=> UDP-glucose. UTP + D-Glucose 1-phosphate <=> Diphosphate + UDP-glucose (R00289, EC 2.7.7.9). Catalysed by UTP--glucose-1-phosphate uridylyltransferase: BYI23_A018140.
UDP-glucose <=> UDP-glucuronate. UDP-glucose + H2O + 2 NAD+ <=> UDP-glucuronate + 2 NADH + 2 H+ (R00286, EC 1.1.1.22). Catalysed by UDPglucose 6-dehydrogenase: BYI23_A019820.
4-Carboxy-4-hydroxy-2-oxoadipate <=> Pyruvate + Oxaloacetate. 4-Carboxy-4-hydroxy-2-oxoadipate <=> Oxaloacetate + Pyruvate (R00350, EC 4.1.3.17). Catalysed by 4-hydroxy-4-methyl-2-oxoglutarate aldolase: BYI23_D009680.
O-Phospho-L-serine <=> L-Serine. O-Phospho-L-serine + H2O <=> L-Serine + Orthophosphate (R00582, EC 3.1.3.3). Catalysed by phosphoserine phosphatase: serB (BYI23_A015130).
(R)-Lactate <=> Pyruvate. (R)-Lactate + NAD+ <=> Pyruvate + NADH + H+ (R00704, EC 1.1.1.28). Catalysed by D-lactate dehydrogenase (quinone): BYI23_C012700; D-lactate dehydrogenase: BYI23_D002620.
Ethanol <=> Acetaldehyde. Ethanol + NADP+ <=> Acetaldehyde + NADPH + H+ (R00746, EC 1.1.1.2). Catalysed by alcohol dehydrogenase (NADP+): BYI23_C006170; alcohol dehydrogenase (NADP+): BYI23_D010160.
Ethanol <=> Acetaldehyde. Ethanol + NAD+ <=> Acetaldehyde + NADH + H+ (R00754, EC 1.1.1.1). Catalysed by S-(hydroxymethyl)glutathione dehydrogenase / alcohol dehydrogenase: BYI23_A004960, BYI23_C000340, BYI23_C000650; alcohol dehydrogenase, propanol-preferring: BYI23_B006770.
D-Fructose 1-phosphate <=> Glycerone phosphate. D-Fructose 1-phosphate <=> Glycerone phosphate + D-Glyceraldehyde (R02568, EC 4.1.2.13). Catalysed by fructose-bisphosphate aldolase, class I: BYI23_D009890; fructose-bisphosphate aldolase, class II: BYI23_A004700, BYI23_B014360.
alpha-D-Glucose <=> beta-D-Glucose (R01602, EC 5.1.3.3). Catalysed by aldose 1-epimerase: BYI23_A022230, BYI23_B006640, BYI23_D007380, BYI23_D008930.
beta-D-Glucose <=> D-Glucono-1,5-lactone. beta-D-Glucose + NAD+ <=> D-Glucono-1,5-lactone + NADH + H+ (R01520, EC 1.1.1.47). Catalysed by glucose 1-dehydrogenase: BYI23_B007160.
D-Glucono-1,5-lactone <=> D-Gluconic acid. D-Glucono-1,5-lactone + H2O <=> D-Gluconic acid (R01519, EC 3.1.1.17). Catalysed by gluconolactonase: BYI23_B002640, BYI23_C003800, BYI23_C005760, BYI23_C005950, BYI23_C012410, BYI23_D003050.
beta-D-Glucose <=> D-Glucono-1,5-lactone. beta-D-Glucose + NADP+ <=> D-Glucono-1,5-lactone + NADPH + H+ (R01521, EC 1.1.1.47). Catalysed by glucose 1-dehydrogenase: BYI23_B007160.
beta-D-Glucose <=> beta-D-Glucose 6-phosphate. ATP + beta-D-Glucose <=> ADP + beta-D-Glucose 6-phosphate (R01600, EC 2.7.1.2). Catalysed by glucokinase: BYI23_A007240.
beta-D-Glucose <=> beta-D-Glucose 6-phosphate. Polyphosphate + beta-D-Glucose <=> Polyphosphate + beta-D-Glucose 6-phosphate (R02187, EC 2.7.1.63). Catalysed by polyphosphate glucokinase: BYI23_B007290.
alpha-D-Glucose <=> alpha-D-Glucose 6-phosphate. ATP + alpha-D-Glucose <=> ADP + alpha-D-Glucose 6-phosphate (R01786, EC 2.7.1.2). Catalysed by glucokinase: BYI23_A007240.
alpha-D-Glucose <=> alpha-D-Glucose 6-phosphate. Polyphosphate + alpha-D-Glucose <=> Polyphosphate + alpha-D-Glucose 6-phosphate (R02189, EC 2.7.1.63). Catalysed by polyphosphate glucokinase: BYI23_B007290.
D-Glucose 1-phosphate <=> alpha-D-Glucose 6-phosphate (R00959, EC 5.4.2.2). Catalysed by phosphomannomutase / phosphoglucomutase: BYI23_A020350.
myo-Inositol <=> 2,4,6/3,5-Pentahydroxycyclohexanone. myo-Inositol + NAD+ <=> 2,4,6/3,5-Pentahydroxycyclohexanone + NADH + H+ (R01183, EC 1.1.1.18). Catalysed by myo-inositol 2-dehydrogenase / D-chiro-inositol 1-dehydrogenase: BYI23_A018160, BYI23_A018170.
2,4,6/3,5-Pentahydroxycyclohexanone <=> 3D-3,5/4-Trihydroxycyclohexane-1,2-dione. 2,4,6/3,5-Pentahydroxycyclohexanone <=> 3D-3,5/4-Trihydroxycyclohexane-1,2-dione + H2O (R02782, EC 4.2.1.44). Catalysed by inosose dehydratase: BYI23_A018240.
3D-3,5/4-Trihydroxycyclohexane-1,2-dione <=> 5-Deoxy-D-glucuronate. 3D-3,5/4-Trihydroxycyclohexane-1,2-dione + H2O <=> 5-Deoxy-D-glucuronate (R08603, EC 3.7.1.22). Catalysed by 3D-(3,5/4)-trihydroxycyclohexane-1,2-dione acylhydrolase (decyclizing): BYI23_A018230.
5-Deoxy-D-glucuronate <=> 2-Deoxy-5-keto-D-gluconic acid (R08503, EC 5.3.1.30). Catalysed by 5-deoxy-glucuronate isomerase: iolB (BYI23_A018250).
2-Deoxy-5-keto-D-gluconic acid <=> 2-Deoxy-5-keto-D-gluconic acid 6-phosphate. 2-Deoxy-5-keto-D-gluconic acid + ATP <=> 2-Deoxy-5-keto-D-gluconic acid 6-phosphate + ADP (R05661, EC 2.7.1.92). Catalysed by 5-dehydro-2-deoxygluconokinase: pfkB (BYI23_A018220).
Benzoyl phosphate <=> Benzoate. Benzoyl phosphate + H2O <=> Benzoate + Orthophosphate (R01421, EC 3.6.1.7). Catalysed by acylphosphatase: BYI23_B013940.
Pyridoxamine <=> Pyridoxal. Pyridoxamine + H2O + Oxygen <=> Pyridoxal + Ammonia + Hydrogen peroxide (R01710, EC 1.4.3.5). Catalysed by pyridoxamine 5'-phosphate oxidase: BYI23_A021510.
Pyridoxine <=> Pyridoxal. Pyridoxine + Oxygen <=> Pyridoxal + Hydrogen peroxide (R01711, EC 1.4.3.5). Catalysed by pyridoxamine 5'-phosphate oxidase: BYI23_A021510.
L-Homoserine <=> O-Phospho-L-homoserine. ATP + L-Homoserine <=> ADP + O-Phospho-L-homoserine (R01771, EC 2.7.1.39). Catalysed by homoserine kinase type II: BYI23_B011260.
O-Phospho-L-homoserine <=> L-Threonine. O-Phospho-L-homoserine + H2O <=> L-Threonine + Orthophosphate (R01466, EC 4.2.3.1). Catalysed by threonine synthase: BYI23_A011870.
